One subsystem of allOutput (diCenzo-GC/S_meliloti_pSymA_swapping), a genome-scale metabolic model of an organism or community that the file does not name: 25 reactions and 26 genes.
The model file names no subsystems; reactions are grouped by the subsystem or pathway that their identifiers have in BiGG, VMH, KEGG or MetaCyc, so a group may be only a fragment of its pathway.

- L-methylmalonyl-CoA <-> Succinyl-CoA in the cytosol. 2 Methyl 3 oxopropanoyl CoA CoA carbonylmutase (EC 5.4.99.2), encoded by Annotation_Ak83.CDS.9764.
- Acetyl-CoA + Propionyl-CoA <-> CoA + 2-Methylacetoacetyl-CoA in the cytosol. Propanoyl-CoA:acetyl-CoA C-acyltransferase (EC 2.3.1.16, 2.3.1.9), encoded by (smc00262 or smc02228 or smc00966) or ((smc00262 or smc02228 or smc00966)).
- NAD + 2-methyl-3-hydroxy-butyryl-CoA <-> NADH + H+ + 2-Methylacetoacetyl-CoA in the cytosol. (2S,3S)-3-hydroxy-2-methylbutanoyl-CoA:NAD+ oxidoreductase (EC 1.1.1.178, 1.1.1.35), encoded by ((smc01638 or smc02227) and smc02227) or (((smc01638 or smc02227) and smc02227)).
- 2-Oxoglutarate + L-Leucine <-> L-Glutamate + 4MOP in the cytosol. L-Leucine:2-oxoglutarate aminotransferase (EC 2.6.1.42, 2.6.1.6, 2.6.1.67), encoded by (smc00042 or smc02896) or ((smc00042 or smc02896)).
- 2-Oxoglutarate + L-Valine <-> L-Glutamate + 3-Methyl-2-oxobutanoate in the cytosol. L-Valine:2-oxoglutarate aminotransferase (EC 2.6.1.42, 2.6.1.6), encoded by (smc00042 or smc02896) or ((smc00042 or smc02896)).
- 2-Oxoglutarate + L-Isoleucine <-> L-Glutamate + 3MOP in the cytosol. L-Isoleucine:2-oxoglutarate aminotransferase (EC 2.6.1.42), encoded by (smc00042 or smc02896) or ((smc00042 or smc02896)).
- TPP + H+ + 3MOP -> CO2 + 2-Methyl-1-hydroxybutyl-TPP in the cytosol. rxn07434 (EC 1.2.4.4), encoded by smc03201 or (smc03201).
- Lipoamide + 2-Methyl-1-hydroxybutyl-TPP <-> TPP + S-(2-Methylbutanoyl)-dihydrolipoamide-E in the cytosol. rxn07435 (EC 1.2.4.4), encoded by smc03201 or (smc03201).
- TPP + H+ + 3-Methyl-2-oxobutanoate -> CO2 + 2-Methyl-1-hydroxypropyl-TPP in the cytosol. rxn07430 (EC 1.2.4.4), encoded by smc03201 or (smc03201).
- Lipoamide + 2-Methyl-1-hydroxypropyl-TPP <-> TPP + S-(2-Methylpropionyl)-dihydrolipoamide in the cytosol. rxn07431 (EC 1.2.4.4), encoded by smc03201 or (smc03201).
- TPP + H+ + 4MOP -> CO2 + 3-Methyl-1-hydroxybutyl-TPP in the cytosol. rxn07432 (EC 1.2.4.4), encoded by smc03201 or (smc03201).
- Lipoamide + 3-Methyl-1-hydroxybutyl-TPP <-> TPP + S-(3-Methylbutanoyl)-dihydrolipoamide-E in the cytosol. rxn07433 (EC 1.2.4.4), encoded by smc03201 or (smc03201).
- Dihydrolipoamide + Isovaleryl-CoA <-> CoA + S-(3-Methylbutanoyl)-dihydrolipoamide-E in the cytosol. 3-methylbutanoyl-CoA:enzyme N6-(dihydrolipoyl)lysine (EC 2.3.1.168), encoded by (smc03203 or Annotation_Ak83.CDS.9630) or ((smc03203)).
- Dihydrolipoamide + Isobutyryl-CoA <-> CoA + S-(2-Methylpropionyl)-dihydrolipoamide in the cytosol. 2-methylpropanoyl-CoA:enzyme N6-(dihydrolipoyl)lysine (EC 2.3.1.168), encoded by (smc03203 or Annotation_Ak83.CDS.9630) or ((smc03203)).
- Dihydrolipoamide + 2-Methylbutyryl-CoA <-> CoA + S-(2-Methylbutanoyl)-dihydrolipoamide-E in the cytosol. (S)-2-methylbutanoyl-CoA:enzyme N6-(dihydrolipoyl)lysine (EC 2.3.1.168), encoded by (smc03203 or Annotation_Ak83.CDS.9630) or ((smc03203)).
- ATP + H2CO3 + Propionyl-CoA -> H+ + Phosphate + ADP + D-methylmalonyl-CoA in the cytosol. Propanoyl-CoA:carbon-dioxide ligase (ADP-forming) (EC 6.4.1.3), encoded by Annotation_Ak83.CDS.9766 and Annotation_Ak83.CDS.9765.
- L-methylmalonyl-CoA <-> D-methylmalonyl-CoA in the cytosol. 2 Methyl 3 oxopropanoyl CoA 2 epimerase (EC 5.1.99.1), encoded by smc01930 or (smc01930).
- HMG-CoA <-> H2O + 3-Methylglutaconyl-CoA in the cytosol. (S)-3-Hydroxy-3-methylglutaryl-CoA hydro-lyase (EC 4.2.1.18), encoded by Annotation_Ak83.CDS.10475.
- ATP + H2CO3 + Dimethylacryloyl-CoA <-> H+ + Phosphate + ADP + 3-Methylglutaconyl-CoA in the cytosol. 3-Methylcrotonoyl-CoA:carbon-dioxide ligase (ADP-forming) (EC 6.4.1.4), encoded by Annotation_Ak83.CDS.10477 and Annotation_Ak83.CDS.10479.
- FAD + Isovaleryl-CoA -> FADH2 + Dimethylacryloyl-CoA in the cytosol. 3-Methylbutanoyl-CoA:(acceptor) 2,3-oxidoreductase (EC 1.3.8.4, 1.3.99.10, 1.3.99.3), encoded by Annotation_Ak83.CDS.10480.
- L-Alanine + 3-Oxo-2-methylpropanoate <-> Pyruvate + L-3-Amino-isobutyrate in the cytosol. L-Alanine:3-oxopropanoate aminotransferase (EC 2.6.1.18), encoded by (smc04388 or smc01534) or ((smc04388 or smc01534)).
- L-Alanine + 3-Oxo-2-methylpropanoate <-> Pyruvate + 3-Aminoisobutanoate in the cytosol. L-Alanine:3-oxopropanoate aminotransferase (EC 2.6.1.18), encoded by (smc04388 or smc01534) or (smc04388 or smc01534).
- 2-methyl-3-hydroxy-butyryl-CoA <-> H2O + Tiglyl-CoA in the cytosol. (2S,3S)-3-Hydroxy-2-methylbutanoyl-CoA hydro-liase (EC 4.2.1.17), encoded by Annotation_Ak83.CDS.9769 or (((Annotation_Ak83.CDS.9023))).
- H2O + Methacrylyl-CoA <-> (S)-3-Hydroxyisobutyryl-CoA in the cytosol. (S)-3-Hydroxyisobutyryl-CoA hydro-lyase (EC 4.2.1.17), encoded by (Annotation_Ak83.CDS.9671 or smc01806 or smc01669 or smc00976) or ((smc01806 or smc01669 or smc00976) or ((Annotation_Ak83.CDS.9023))).
- H2O + (S)-3-Hydroxyisobutyryl-CoA -> CoA + H+ + 3-Hydroxyisobutyrate in the cytosol. (S)-3-Hydroxyisobutyryl-CoA hydrolase (EC 3.1.2.4), encoded by Annotation_Ak83.CDS.9769.

Subsystem: Valine, leucine and isoleucine degradation